Pantothenate and CoA biosynthesis in Coprococcus sp. ART55/1
Subsystem of Path2Models BMID000000142433, a genome-scale metabolic model of Coprococcus sp. ART55/1. It holds 16 reactions and 12 genes.
The model assigns no subsystems; reactions are grouped by the KEGG pathway of their KEGG reaction, so a group may be only a fragment of its pathway. Arrows are two-way because the pipeline did not curate directions.

- H(+) + 2 pyruvate <=> CO(2) + 2-acetyllactate in the intracellular. pyruvate:pyruvate acetaldehydetransferase (decarboxylating) (EC 2.2.1.6, 4.1.3.18), encoded by CCU_26960.
- H(+) + 2-acetyllactate + NADPH <=> NADP(+) + 2,3-dihydroxy-3-methylbutanoate in the intracellular. 2,3-Dihydroxy-3-methylbutanoate:NADP+ oxidoreductase (isomerizing) (EC 1.1.1.86), encoded by CCU_26950.
- 2,3-dihydroxy-3-methylbutanoate <=> H2O + 3-methyl-2-oxobutanoate in the intracellular. 2,3-Dihydroxy-3-methylbutanoate hydro-lyase (EC 4.2.1.9), encoded by CCU_06710.
- 3-methyl-2-oxobutanoate + L-glutamate <=> L-valine zwitterion + 2-oxoglutarate in the intracellular. L-Valine:2-oxoglutarate aminotransferase (EC 2.6.1.42, 2.6.1.6), encoded by CCU_05400 or CCU_18810.
- (6R)-5,10-methylenetetrahydrofolate + H2O + 3-methyl-2-oxobutanoate <=> (6S)-5,6,7,8-tetrahydrofolate + 2-dehydropantoate in the intracellular. 5,10-Methylenetetrahydrofolate:3-methyl-2-oxobutanoate hydroxymethyltransferase (EC 2.1.2.11), encoded by CCU_29060.
- H(+) + NADPH + 2-dehydropantoate <=> NADP(+) + (R)-pantoate in the intracellular. (R)-Pantoate:NADP+ 2-oxidoreductase (EC 1.1.1.169), encoded by CCU_02400.
- H(+) + diphosphate(3-) + AMP + (R)-pantothenate <=> beta-alanine zwitterion + ATP + (R)-pantoate in the intracellular. (R)-Pantoate:beta-alanine ligase (AMP-forming) (EC 6.3.2.1), encoded by CCU_29050.
- H(+) + L-aspartate(1-) <=> CO(2) + beta-alanine zwitterion in the intracellular. L-aspartate 1-carboxy-lyase (beta-alanine-forming) (EC 4.1.1.11, 4.1.1.15), encoded by CCU_16480.
- H2O + (R)-pantothenate <=> beta-alanine zwitterion + (R)-pantoate in the intracellular. Pantothenate amidohydrolase (EC 3.5.1.22), encoded by CCU_29050.
- H(+) + N-[(R)-4-phosphonatopantothenoyl]-L-cysteinate <=> CO(2) + D-pantetheine 4'-phosphate in the intracellular. N-[(R)-4'-Phosphopantothenoyl]-L-cysteine carboxy-lyase (EC 4.1.1.36), encoded by CCU_29040.
- H(+) + D-pantetheine 4'-phosphate + ADP <=> pantetheine + ATP in the intracellular. ATP:pantothenate 4'-phosphotransferase (EC 2.7.1.33, 2.7.1.34), encoded by CCU_02840.
- H(+) + CoA + ADP <=> ATP + 3'-dephospho-CoA(2-) in the intracellular. ATP:dephospho-CoA 3'-phosphotransferase (EC 2.7.1.24), encoded by CCU_26890.
- H(+) + N-[(R)-4-phosphonatopantothenoyl]-L-cysteinate + ADP <=> ATP + N-[(R)-pantothenoyl]-L-cysteinate in the intracellular. ATP:pantothenate 4'-phosphotransferase (EC 2.7.1.33), encoded by CCU_02840.
- H(+) + diphosphate(3-) + AMP + N-[(R)-4-phosphonatopantothenoyl]-L-cysteinate <=> ATP + (R)-4'-phosphopantothenate + L-cysteine zwitterion in the intracellular. (R)-4'-Phosphopantothenate:L-cysteine ligase (EC 6.3.2.5), encoded by CCU_29040.
- (R)-4'-phosphopantothenate + L-cysteine zwitterion + CTP(3-) <=> H(+) + diphosphate(3-) + CMP + N-[(R)-4-phosphonatopantothenoyl]-L-cysteinate in the intracellular. (R)-4'-Phosphopantothenate:L-cysteine ligase (EC 6.3.2.5), encoded by CCU_29040.
- H(+) + (R)-4'-phosphopantothenate + ADP <=> ATP + (R)-pantothenate in the intracellular. ATP:pantothenate 4'-phosphotransferase (EC 2.7.1.33), encoded by CCU_02840.

Genes: CCU_05400, CCU_18810, CCU_06710, CCU_26960, CCU_29050, CCU_16480, CCU_26890, CCU_02840, CCU_29040, CCU_02400, CCU_29060, CCU_26950